# Metabolic pathways - Pseudomyxococcus flavus (part 2 of 4)
KEGG pathway pfly01100
Organism: Pseudomyxococcus flavus (Prokaryotes > Bacteria > Myxococcota > Pseudomyxococcus)
Derived from the reference map by orthology, which does not show that the pathway is active here.
Only part of this genome's gene assignments is listed here.

[Glycine cleavage system (module M00621, complete in this genome)]
4. From the substrate of step 2: Glycine + Tetrahydrofolate <=> Ammonia + 5,10-Methylenetetrahydrofolate. Glycine + Tetrahydrofolate + NAD+ <=> 5,10-Methylenetetrahydrofolate + Ammonia + CO2 + NADH + H+ (R01221, EC 1.4.1.27). Catalysed by glycine cleavage system P protein (glycine dehydrogenase): gcvP; dihydrolipoyl dehydrogenase: lpdA; glycine cleavage system T protein (aminomethyltransferase): gcvT; glycine cleavage system H protein: gcvH (VZL07_30210).

[Trehalose biosynthesis, D-glucose-1P => trehalose (module M00565, complete in this genome)]
1. D-Glucose 1-phosphate <=> ADP-glucose. ATP + D-Glucose 1-phosphate <=> Diphosphate + ADP-glucose (R00948, EC 2.7.7.27). Catalysed by glucose-1-phosphate adenylyltransferase: glgC (VZL07_21690).
2. ADP-glucose <=> Amylose. ADP-glucose + Amylose <=> ADP + Amylose (R02421, EC 2.4.1.21). Catalysed by starch synthase: glgA (VZL07_20550).
3. Amylose <=> Starch. Reaction R02110.
4. Starch <=> Maltodextrin. Reaction R11261.
5. Maltodextrin <=> 1-alpha-D-[(1->4)-alpha-D-Glucosyl](n-1)-alpha-D-glucopyranoside (R01824, EC 5.4.99.15). Catalysed by (1->4)-alpha-D-glucan 1-alpha-D-glucosylmutase: treY (VZL07_21735).
6. 1-alpha-D-[(1->4)-alpha-D-Glucosyl](n-1)-alpha-D-glucopyranoside <=> alpha,alpha-Trehalose. 1-alpha-D-[(1->4)-alpha-D-Glucosyl](n-1)-alpha-D-glucopyranoside + H2O <=> alpha,alpha-Trehalose + Maltodextrin (R11256, EC 3.2.1.141). Catalysed by maltooligosyltrehalose trehalohydrolase: treZ (VZL07_16935).

[Glycogen biosynthesis, glucose-1P => glycogen/starch (module M00854, complete in this genome)]
1. D-Glucose 1-phosphate <=> UDP-glucose. UTP + D-Glucose 1-phosphate <=> Diphosphate + UDP-glucose (R00289, EC 2.7.7.9). Catalysed by UTP--glucose-1-phosphate uridylyltransferase: galU (VZL07_21225).
2. UDP-glucose <=> Amylose. UDP-glucose + Amylose <=> UDP + Amylose (R00292, EC 2.4.1.11). Catalysed by glycogen synthase: exoO (VZL07_31465).
3. From the substrate of step 1: D-Glucose 1-phosphate <=> ADP-glucose. Reaction R00948 (glgC), as in step 1 of module M00565.
4. ADP-glucose <=> Amylose. Reaction R02421 (glgA), as in step 2 of module M00565.
5. Amylose <=> Starch. Reaction R02110.

[Lipoic acid biosynthesis, plants and bacteria, octanoyl-ACP => dihydrolipoyl-E2/H (module M00881, complete in this genome)]
1. Octanoyl-[acp] <=> [Lipoyl-carrier protein E2]-N6-octanoyl-L-lysine. Octanoyl-[acp] + Lipoyl-carrier protein E2 <=> [Lipoyl-carrier protein E2]-N6-octanoyl-L-lysine + Acyl-carrier protein (R12427, EC 2.3.1.181). Catalysed by lipoyl(octanoyl) transferase: lipB (VZL07_36530).
2. [Lipoyl-carrier protein E2]-N6-octanoyl-L-lysine <=> Enzyme N6-(dihydrolipoyl)lysine. [Lipoyl-carrier protein E2]-N6-octanoyl-L-lysine + [Fe-S] cluster scaffold protein carrying a [4Fe-4S]2+ cluster + 2 S-Adenosyl-L-methionine + 2 Reduced [2Fe-2S] ferredoxin + 8 H+ <=> Enzyme N6-(dihydrolipoyl)lysine + [Fe-S] cluster scaffold protein + 2 Hydrogen sulfide + 4 Fe2+ + 2 L-Methionine + 2 5'-Deoxyadenosine + 2 Oxidized [2Fe-2S] ferredoxin (R12423, EC 2.8.1.8). Catalysed by lipoyl synthase: lipA (VZL07_36545).
3. From the substrate of step 1: Octanoyl-[acp] <=> [Glycine cleavage system H]-N6-octanoyl-L-lysine. Octanoyl-[acp] + Glycine cleavage system H <=> [Glycine cleavage system H]-N6-octanoyl-L-lysine + Acyl-carrier protein (R12428, EC 2.3.1.181). Catalysed by lipoyl(octanoyl) transferase: lipB.
4. [Glycine cleavage system H]-N6-octanoyl-L-lysine <=> Dihydrolipoylprotein. [Glycine cleavage system H]-N6-octanoyl-L-lysine + [Fe-S] cluster scaffold protein carrying a [4Fe-4S]2+ cluster + 2 S-Adenosyl-L-methionine + 2 Reduced [2Fe-2S] ferredoxin + 8 H+ <=> Dihydrolipoylprotein + [Fe-S] cluster scaffold protein + 2 Hydrogen sulfide + 4 Fe2+ + 2 L-Methionine + 2 5'-Deoxyadenosine + 2 Oxidized [2Fe-2S] ferredoxin (R12424, EC 2.8.1.8). Catalysed by lipoyl synthase: lipA.

[Serine biosynthesis, glycerate-3P => serine (module M00020, complete in this genome)]
1. 3-Phospho-D-glycerate <=> 3-Phosphonooxypyruvate. 3-Phospho-D-glycerate + NAD+ <=> 3-Phosphonooxypyruvate + NADH + H+ (R01513, EC 1.1.1.95). Catalysed by D-3-phosphoglycerate dehydrogenase / 2-oxoglutarate reductase: serA (VZL07_08405).
2. 3-Phosphonooxypyruvate <=> O-Phospho-L-serine. O-Phospho-L-serine + 2-Oxoglutarate <=> 3-Phosphonooxypyruvate + L-Glutamate (R04173, EC 2.6.1.52). Catalysed by phosphoserine aminotransferase: serC (VZL07_01335).
3. O-Phospho-L-serine <=> L-Serine. O-Phospho-L-serine + H2O <=> L-Serine + Orthophosphate (R00582, EC 3.1.3.3). Catalysed by phosphoserine phosphatase: serB (VZL07_19730).

[Tryptophan biosynthesis, chorismate => tryptophan (module M00023, complete in this genome)]
1. Chorismate <=> Anthranilate. Chorismate + Ammonia <=> Anthranilate + Pyruvate + H2O (R00985, EC 4.1.3.27). Catalysed by anthranilate synthase component II: VZL07_06810. Alternatively: Chorismate + L-Glutamine <=> Anthranilate + Pyruvate + L-Glutamate (R00986, EC 4.1.3.27). Catalysed by anthranilate synthase component II: VZL07_06810.
2. Anthranilate <=> N-(5-Phospho-D-ribosyl)anthranilate. Reaction R01073.
3. N-(5-Phospho-D-ribosyl)anthranilate <=> 1-(2-Carboxyphenylamino)-1-deoxy-D-ribulose 5-phosphate. Reaction R03509.
4. 1-(2-Carboxyphenylamino)-1-deoxy-D-ribulose 5-phosphate <=> Indoleglycerol phosphate. Reaction R03508.
5. Indoleglycerol phosphate <=> L-Tryptophan. L-Serine + Indoleglycerol phosphate <=> L-Tryptophan + D-Glyceraldehyde 3-phosphate + H2O (R02722, EC 4.2.1.20). Catalysed by tryptophan synthase alpha chain: trpA (VZL07_06780).

[Pantothenate biosynthesis, valine/L-aspartate => pantothenate (module M00119, complete in this genome)]
1. L-Valine <=> 3-Methyl-2-oxobutanoic acid. Reaction R01214.
2. 3-Methyl-2-oxobutanoic acid <=> 2-Dehydropantoate. 5,10-Methylenetetrahydrofolate + 3-Methyl-2-oxobutanoic acid + H2O <=> Tetrahydrofolate + 2-Dehydropantoate (R01226, EC 2.1.2.11). Catalysed by 3-methyl-2-oxobutanoate hydroxymethyltransferase: panB (VZL07_24740).
3. 2-Dehydropantoate <=> (R)-Pantoate. Reaction R02472.
4. New starting compound: L-Aspartate <=> beta-Alanine. L-Aspartate <=> beta-Alanine + CO2 (R00489, EC 4.1.1.11). Catalysed by aspartate 1-decarboxylase: panD (VZL07_10855).
5. (R)-Pantoate + beta-Alanine <=> Pantothenate. ATP + (R)-Pantoate + beta-Alanine <=> AMP + Diphosphate + Pantothenate (R02473, EC 6.3.2.1). Catalysed by pantoate--beta-alanine ligase: panC (VZL07_24745).

[Assimilatory sulfate reduction, sulfate => H2S (module M00176, complete in this genome)]
1. Sulfate <=> Adenylyl sulfate. ATP + Sulfate <=> Diphosphate + Adenylyl sulfate (R00529, EC 2.7.7.4). Catalysed by sulfate adenylyltransferase subunit 1: VZL07_26415; sulfate adenylyltransferase subunit 2: cysD (VZL07_26420).
2. Adenylyl sulfate <=> 3'-Phosphoadenylyl sulfate. ATP + Adenylyl sulfate <=> ADP + 3'-Phosphoadenylyl sulfate (R00509, EC 2.7.1.25). Catalysed by adenylylsulfate kinase: cysC (VZL07_33010), cysC (VZL07_35895).
3. 3'-Phosphoadenylyl sulfate <=> Sulfite. Reaction R02021.
4. Sulfite <=> Hydrogen sulfide. Hydrogen sulfide + 3 NADP+ + 3 H2O <=> Sulfite + 3 NADPH + 3 H+ (R00858, EC 1.8.1.2). Catalysed by sulfite reductase (NADPH) hemoprotein beta-component: cysI (VZL07_26405).

[Adenine ribonucleotide biosynthesis, IMP => ADP,ATP (module M00049, complete in this genome)]
1. IMP <=> N6-(1,2-Dicarboxyethyl)-AMP. Reaction R01135.
2. N6-(1,2-Dicarboxyethyl)-AMP <=> AMP. N6-(1,2-Dicarboxyethyl)-AMP <=> Fumarate + AMP (R01083, EC 4.3.2.2). Catalysed by adenylosuccinate lyase: purB.
3. AMP => ADP. Reaction R00127 or R00333.
4. ADP <=> ATP. ATP + NDP <=> ADP + Nucleoside triphosphate (R00331, EC 2.7.4.6). Catalysed by nucleoside-diphosphate kinase: ndk.

[CMP-KDO biosynthesis, ribulose-5P => CMP-KDO (module M00063, complete in this genome)]
1. D-Ribulose 5-phosphate <=> D-Arabinose 5-phosphate. Reaction R01530.
2. D-Arabinose 5-phosphate <=> 3-Deoxy-D-manno-octulosonate 8-phosphate. 3-Deoxy-D-manno-octulosonate 8-phosphate + Orthophosphate <=> Phosphoenolpyruvate + D-Arabinose 5-phosphate + H2O (R03254, EC 2.5.1.55). Catalysed by 2-dehydro-3-deoxyphosphooctonate aldolase (KDO 8-P synthase): kdsA (VZL07_19760).
3. 3-Deoxy-D-manno-octulosonate 8-phosphate <=> 3-Deoxy-D-manno-octulosonate. Reaction R03350.
4. 3-Deoxy-D-manno-octulosonate <=> CMP-3-deoxy-D-manno-octulosonate. CTP + 3-Deoxy-D-manno-octulosonate <=> Diphosphate + CMP-3-deoxy-D-manno-octulosonate (R03351, EC 2.7.7.38). Catalysed by 3-deoxy-manno-octulosonate cytidylyltransferase (CMP-KDO synthetase): kdsB (VZL07_19790).

[Glutathione biosynthesis, glutamate => glutathione (module M00118, complete in this genome)]
1. L-Glutamate <=> gamma-L-Glutamyl-L-cysteine. ATP + L-Glutamate + L-Cysteine <=> ADP + Orthophosphate + gamma-L-Glutamyl-L-cysteine (R00894, EC 6.3.2.2). Catalysed by glutamate---cysteine ligase: VZL07_05405.
2. gamma-L-Glutamyl-L-cysteine <=> Glutathione. ATP + gamma-L-Glutamyl-L-cysteine + Glycine <=> ADP + Orthophosphate + Glutathione (R00497, EC 6.3.2.3). Catalysed by glutathione synthase: gshB (VZL07_14490).

[Heme biosynthesis, plants and bacteria, glutamate => heme (module M00121, partly present)]
1. L-Glutamate <=> L-Glutamyl-tRNA(Glu). tRNA(Glu) + L-Glutamate + ATP <=> L-Glutamyl-tRNA(Glu) + Diphosphate + AMP (R05578, EC 6.1.1.17). Catalysed by glutamyl-tRNA synthetase: gluQRS (VZL07_20485), gltX (VZL07_28220).
2. L-Glutamyl-tRNA(Glu) <=> (S)-4-Amino-5-oxopentanoate. L-Glutamyl-tRNA(Glu) + NADPH + H+ <=> (S)-4-Amino-5-oxopentanoate + tRNA(Glu) + NADP+ (R04109, EC 1.2.1.70). Catalysed by glutamyl-tRNA reductase: hemA (VZL07_28095).
3. (S)-4-Amino-5-oxopentanoate <=> 5-Aminolevulinate. Reaction R02272.
4. 5-Aminolevulinate <=> Porphobilinogen. 2 5-Aminolevulinate <=> Porphobilinogen + 2 H2O (R00036, EC 4.2.1.24). Catalysed by porphobilinogen synthase: hemB (VZL07_36075).
5. Porphobilinogen <=> Hydroxymethylbilane. 4 Porphobilinogen + H2O <=> Hydroxymethylbilane + 4 Ammonia (R00084, EC 2.5.1.61). Catalysed by hydroxymethylbilane synthase: hemC (VZL07_28100).
6. Hydroxymethylbilane <=> Uroporphyrinogen III. Reaction R03165.
7. Uroporphyrinogen III <=> Coproporphyrinogen III. Uroporphyrinogen III <=> Coproporphyrinogen III + 4 CO2 (R03197, EC 4.1.1.37). Catalysed by uroporphyrinogen decarboxylase: hemE (VZL07_03410).
8. Coproporphyrinogen III <=> Protoporphyrinogen IX. Coproporphyrinogen III + Oxygen <=> Protoporphyrinogen IX + 2 CO2 + 2 H2O (R03220, EC 1.3.3.3). Catalysed by coproporphyrinogen III oxidase: hemF (VZL07_10475).
9. Protoporphyrinogen IX <=> Protoporphyrin. Reaction R03222 or R09489 or R12605.
10. Protoporphyrin <=> Heme. Protoporphyrin + Fe2+ <=> Heme + 2 H+ (R00310, EC 4.98.1.1). Catalysed by protoporphyrin/coproporphyrin ferrochelatase: hemH (VZL07_21755).

[KDO2-lipid A biosynthesis, Raetz pathway, LpxL-LpxM type (module M00060, partly present)]
1. UDP-N-acetyl-alpha-D-glucosamine <=> UDP-3-O-(3-hydroxytetradecanoyl)-N-acetylglucosamine. (3R)-3-Hydroxytetradecanoyl-[acyl-carrier protein] + UDP-N-acetyl-alpha-D-glucosamine <=> Acyl-carrier protein + UDP-3-O-(3-hydroxytetradecanoyl)-N-acetylglucosamine (R04567, EC 2.3.1.129). Catalysed by UDP-N-acetylglucosamine acyltransferase: lpxA (VZL07_00130).
2. UDP-3-O-(3-hydroxytetradecanoyl)-N-acetylglucosamine <=> UDP-3-O-(3-hydroxytetradecanoyl)-D-glucosamine. UDP-3-O-(3-hydroxytetradecanoyl)-N-acetylglucosamine + H2O <=> UDP-3-O-(3-hydroxytetradecanoyl)-D-glucosamine + Acetate (R04587, EC 3.5.1.108). Catalysed by UDP-3-O-[3-hydroxymyristoyl] N-acetylglucosamine deacetylase: lpxC (VZL07_01445).
3. UDP-3-O-(3-hydroxytetradecanoyl)-D-glucosamine <=> UDP-2,3-bis(3-hydroxytetradecanoyl)glucosamine. UDP-3-O-(3-hydroxytetradecanoyl)-D-glucosamine + (3R)-3-Hydroxytetradecanoyl-[acyl-carrier protein] <=> UDP-2,3-bis(3-hydroxytetradecanoyl)glucosamine + Acyl-carrier protein (R04550, EC 2.3.1.191). Catalysed by UDP-3-O-[3-hydroxymyristoyl] glucosamine N-acyltransferase: lpxD (VZL07_00140).
4. UDP-2,3-bis(3-hydroxytetradecanoyl)glucosamine <=> Lipid X. Reaction R04549.
5. UDP-2,3-bis(3-hydroxytetradecanoyl)glucosamine + Lipid X <=> Lipid A disaccharide. UDP-2,3-bis(3-hydroxytetradecanoyl)glucosamine + Lipid X <=> UDP + Lipid A disaccharide (R04606, EC 2.4.1.182). Catalysed by lipid-A-disaccharide synthase: lpxB (VZL07_00100).
6. Lipid A disaccharide <=> 2,3,2'3'-Tetrakis(3-hydroxytetradecanoyl)-D-glucosaminyl-1,6-beta-D-glucosamine 1,4'-bisphosphate. ATP + Lipid A disaccharide <=> ADP + 2,3,2'3'-Tetrakis(3-hydroxytetradecanoyl)-D-glucosaminyl-1,6-beta-D-glucosamine 1,4'-bisphosphate (R04657, EC 2.7.1.130). Catalysed by tetraacyldisaccharide 4'-kinase: lpxK (VZL07_00065).
7. 2,3,2'3'-Tetrakis(3-hydroxytetradecanoyl)-D-glucosaminyl-1,6-beta-D-glucosamine 1,4'-bisphosphate <=> 3-Deoxy-D-manno-octulosonyl-lipid IV(A). Reaction R04658.
8. 3-Deoxy-D-manno-octulosonyl-lipid IV(A) <=> KDO2-lipid IVA. Reaction R05074.
9. KDO2-lipid IVA <=> Lauroyl-KDO2-lipid IV(A). Reaction R05146.
10. Lauroyl-KDO2-lipid IV(A) <=> KDO2-lipid A. Reaction R05075.

[Methionine biosynthesis, aspartate => homoserine => methionine (module M00017, partly present)]
1. L-Aspartate <=> 4-Phospho-L-aspartate. Reaction R00480 (VZL07_32880, thrA), as in step 1 of module M00016.
2. 4-Phospho-L-aspartate <=> L-Aspartate 4-semialdehyde. Reaction R02291 (VZL07_27620), as in step 2 of module M00016.
3. L-Aspartate 4-semialdehyde <=> L-Homoserine. L-Homoserine + NAD+ <=> L-Aspartate 4-semialdehyde + NADH + H+ (R01773, EC 1.1.1.3). Catalysed by bifunctional aspartokinase / homoserine dehydrogenase 1: thrA. Alternatively: L-Homoserine + NADP+ <=> L-Aspartate 4-semialdehyde + NADPH + H+ (R01775, EC 1.1.1.3). Catalysed by bifunctional aspartokinase / homoserine dehydrogenase 1: thrA.
4. L-Homoserine <=> O-Succinyl-L-homoserine. Reaction R01777.
5. O-Succinyl-L-homoserine <=> L-Cystathionine. Reaction R03260.
6. From the product of step 3: L-Homoserine <=> O-Phospho-L-homoserine. Reaction R01771.
7. O-Phospho-L-homoserine <=> L-Cystathionine. Reaction R13363.
8. L-Cystathionine <=> L-Homocysteine. Reaction R01286.
9. L-Homocysteine <=> L-Methionine. 5-Methyltetrahydrofolate + L-Homocysteine <=> Tetrahydrofolate + L-Methionine (R00946, EC 2.1.1.13). Catalysed by 5-methyltetrahydrofolate--homocysteine methyltransferase: metH (VZL07_24325).

[Arginine biosynthesis, glutamate => acetylcitrulline => arginine (module M00845, partly present)]
1. L-Glutamate <=> N-Acetyl-L-glutamate. Reaction R00259.
2. N-Acetyl-L-glutamate <=> N-Acetyl-L-glutamate 5-phosphate. ATP + N-Acetyl-L-glutamate <=> ADP + N-Acetyl-L-glutamate 5-phosphate (R02649, EC 2.7.2.8). Catalysed by acetylglutamate kinase: argB (VZL07_02150).
3. N-Acetyl-L-glutamate 5-phosphate <=> N-Acetyl-L-glutamate 5-semialdehyde. Reaction R03443.
4. N-Acetyl-L-glutamate 5-semialdehyde <=> N-Acetylornithine. N-Acetylornithine + 2-Oxoglutarate <=> N-Acetyl-L-glutamate 5-semialdehyde + L-Glutamate (R02283, EC 2.6.1.11). Catalysed by acetylornithine/N-succinyldiaminopimelate aminotransferase: VZL07_30075.
5. N-Acetylornithine + Carbamoyl phosphate <=> N-Acetyl-L-citrulline. Reaction R07245.
6. N-Acetyl-L-citrulline <=> L-Citrulline. N-Acetyl-L-citrulline + H2O <=> Acetate + L-Citrulline (R09107, EC 3.5.1.16). Catalysed by acetylornithine deacetylase: argE (VZL07_19365).
7. L-Citrulline + L-Aspartate <=> N-(L-Arginino)succinate. ATP + L-Citrulline + L-Aspartate <=> AMP + Diphosphate + N-(L-Arginino)succinate (R01954, EC 6.3.4.5). Catalysed by argininosuccinate synthase: argG (VZL07_02165).
8. N-(L-Arginino)succinate <=> L-Arginine + Fumarate. N-(L-Arginino)succinate <=> Fumarate + L-Arginine (R01086, EC 4.3.2.1). Catalysed by argininosuccinate lyase: argH (VZL07_02160).

[NAD biosynthesis, tryptophan => quinolinate => NAD (module M00912, partly present)]
1. L-Tryptophan <=> L-Formylkynurenine. Reaction R00678.
2. L-Formylkynurenine <=> L-Kynurenine. Reaction R01959.
3. L-Kynurenine <=> 3-Hydroxy-L-kynurenine. Reaction R01960.
4. 3-Hydroxy-L-kynurenine <=> 3-Hydroxyanthranilate. 3-Hydroxy-L-kynurenine + H2O <=> 3-Hydroxyanthranilate + L-Alanine (R02668, EC 3.7.1.3). Catalysed by kynureninase: kynU (VZL07_18855).
5. 3-Hydroxyanthranilate <=> 2-Amino-3-carboxymuconate semialdehyde. 3-Hydroxyanthranilate + Oxygen <=> 2-Amino-3-carboxymuconate semialdehyde (R02665, EC 1.13.11.6). Catalysed by 3-hydroxyanthranilate 3,4-dioxygenase: nbaC (VZL07_18865).
6. 2-Amino-3-carboxymuconate semialdehyde <=> Quinolinate. Quinolinate + H2O <=> 2-Amino-3-carboxymuconate semialdehyde (R04293). Non-enzymatic.
7. Quinolinate <=> Nicotinate D-ribonucleotide. Reaction R03348 (nadC), as in step 3 of module M00115.
8. Nicotinate D-ribonucleotide <=> Deamino-NAD+. Reaction R03005 (nadD), as in step 4 of module M00115.
9. Deamino-NAD+ <=> NAD+. Reaction R00257 (nadE), as in step 5 of module M00115.

[Methylcitrate cycle (module M00982, partly present)]
1. Oxaloacetate + Propanoyl-CoA <=> 2-Methylcitrate. Reaction R00931.
2. 2-Methylcitrate <=> 2-Methyl-trans-aconitate. Reaction R11263.
3. 2-Methyl-trans-aconitate <=> (Z)-But-2-ene-1,2,3-tricarboxylate. Reaction R11264.
4. (Z)-But-2-ene-1,2,3-tricarboxylate <=> (2S,3R)-3-Hydroxybutane-1,2,3-tricarboxylate. (2S,3R)-3-Hydroxybutane-1,2,3-tricarboxylate <=> (Z)-But-2-ene-1,2,3-tricarboxylate + H2O (R04425, EC 4.2.1.99). Catalysed by aconitate hydratase A / 2-methylisocitrate dehydratase: acnA.
5. (2S,3R)-3-Hydroxybutane-1,2,3-tricarboxylate <=> Succinate. (2S,3R)-3-Hydroxybutane-1,2,3-tricarboxylate <=> Pyruvate + Succinate (R00409, EC 4.1.3.30). Catalysed by isocitrate/methylisocitrate lyase: aceA.
6. Succinate <=> Fumarate. Reaction R02164 (sdhA, sdhB), as in step 5 of module M00011.
7. Fumarate <=> (S)-Malate. Reaction R01082 (fumC), as in step 6 of module M00011.
8. (S)-Malate <=> Oxaloacetate. Reaction R00342 (mdh), as in step 7 of module M00011.

[Deoxyribonucleotide biosynthesis, ADP/GDP/CDP/UDP => dATP/dGTP/dCTP/dUTP (module M00053, partly present)]
1. ADP <=> dADP. Reaction R02017.
2. dADP <=> dATP. ATP + dADP <=> ADP + dATP (R01137, EC 2.7.4.6). Catalysed by nucleoside-diphosphate kinase: ndk.
3. New starting compound: GDP <=> dGDP. Reaction R02019.
4. dGDP <=> dGTP. ATP + dGDP <=> ADP + dGTP (R01857, EC 2.7.4.6). Catalysed by nucleoside-diphosphate kinase: ndk.
5. New starting compound: CDP <=> dCDP. Reaction R02024.
6. dCDP <=> dCTP. ATP + dCDP <=> ADP + dCTP (R02326, EC 2.7.4.6). Catalysed by nucleoside-diphosphate kinase: ndk.
7. New starting compound: UDP <=> dUDP. Reaction R02018.
8. dUDP <=> dUTP. Reaction R02331 (ndk), as in step 2 of module M00938.

[Histidine degradation, histidine => N-formiminoglutamate => glutamate (module M00045, partly present)]
1. L-Histidine <=> Urocanate. L-Histidine <=> Urocanate + Ammonia (R01168, EC 4.3.1.3). Catalysed by histidine ammonia-lyase: hutH (VZL07_32875).
2. Urocanate <=> 4-Imidazolone-5-propanoate. 4-Imidazolone-5-propanoate <=> Urocanate + H2O (R02914, EC 4.2.1.49). Catalysed by urocanate hydratase: hutU (VZL07_37330).
3. 4-Imidazolone-5-propanoate <=> N-Formimino-L-glutamate. 4-Imidazolone-5-propanoate + H2O <=> N-Formimino-L-glutamate (R02288, EC 3.5.2.7). Catalysed by imidazolonepropionase: hutI (VZL07_37340).
4. N-Formimino-L-glutamate <=> N-Formyl-L-glutamate. N-Formimino-L-glutamate + H2O <=> N-Formyl-L-glutamate + Ammonia (R02286, EC 3.5.3.13). Catalysed by formimidoylglutamate deiminase: hutF (VZL07_19355).
5. N-Formyl-L-glutamate <=> L-Glutamate. Reaction R00525.

[Pyridoxal phosphate biosynthesis, erythrose-4P => pyridoxal-P (module M00124, partly present)]
1. D-Erythrose 4-phosphate <=> 4-Phospho-D-erythronate. Reaction R01825.
2. 4-Phospho-D-erythronate <=> 2-Oxo-3-hydroxy-4-phosphobutanoate. Reaction R04210.
3. 2-Oxo-3-hydroxy-4-phosphobutanoate <=> O-Phospho-4-hydroxy-L-threonine. O-Phospho-4-hydroxy-L-threonine + 2-Oxoglutarate <=> 2-Oxo-3-hydroxy-4-phosphobutanoate + L-Glutamate (R05085, EC 2.6.1.52). Catalysed by phosphoserine aminotransferase: serC.
4. O-Phospho-4-hydroxy-L-threonine <=> 2-Amino-3-oxo-4-phosphonooxybutyrate. O-Phospho-4-hydroxy-L-threonine + NAD+ <=> 2-Amino-3-oxo-4-phosphonooxybutyrate + NADH + H+ (R05681, EC 1.1.1.262). Catalysed by 4-hydroxythreonine-4-phosphate dehydrogenase: pdxA (VZL07_16730).
5. 2-Amino-3-oxo-4-phosphonooxybutyrate <=> 3-Amino-2-oxopropyl phosphate. 2-Amino-3-oxo-4-phosphonooxybutyrate <=> 3-Amino-2-oxopropyl phosphate + CO2 (R07406, EC 1.1.1.262). Catalysed by 4-hydroxythreonine-4-phosphate dehydrogenase: pdxA.
6. 3-Amino-2-oxopropyl phosphate <=> Pyridoxine phosphate. Reaction R05838.
7. Pyridoxine phosphate <=> Pyridoxal phosphate. Pyridoxine phosphate + Oxygen <=> Hydrogen peroxide + Pyridoxal phosphate (R00278, EC 1.4.3.5). Catalysed by pyridoxamine 5'-phosphate oxidase: pdxH (VZL07_20545).

[C5 isoprenoid biosynthesis, mevalonate pathway (module M00095, partly present)]
1. Acetyl-CoA <=> Acetoacetyl-CoA. Reaction R00238.
2. Acetoacetyl-CoA + Acetyl-CoA <=> (S)-3-Hydroxy-3-methylglutaryl-CoA. (S)-3-Hydroxy-3-methylglutaryl-CoA + CoA <=> Acetyl-CoA + H2O + Acetoacetyl-CoA (R01978, EC 2.3.3.10). Catalysed by hydroxymethylglutaryl-CoA synthase: VZL07_36870.
3. (S)-3-Hydroxy-3-methylglutaryl-CoA <=> (R)-Mevalonate. Reaction R02082.
4. (R)-Mevalonate <=> (R)-5-Phosphomevalonate. ATP + (R)-Mevalonate <=> ADP + (R)-5-Phosphomevalonate (R02245, EC 2.7.1.36). Catalysed by mevalonate kinase: mvk (VZL07_01685).
5. (R)-5-Phosphomevalonate <=> (R)-5-Diphosphomevalonate. Reaction R03245.
6. (R)-5-Diphosphomevalonate <=> Isopentenyl diphosphate. ATP + (R)-5-Diphosphomevalonate <=> ADP + Orthophosphate + Isopentenyl diphosphate + CO2 (R01121, EC 4.1.1.33). Catalysed by diphosphomevalonate decarboxylase: mvaD (VZL07_01680).
7. Isopentenyl diphosphate <=> Dimethylallyl diphosphate (R01123, EC 5.3.3.2). Catalysed by isopentenyl-diphosphate Delta-isomerase: fni (VZL07_01695).

[Ornithine-ammonia cycle (module M00978, partly present)]
1. Ammonia <=> L-Glutamine. Reaction R00253.
2. L-Glutamine <=> Carbamoyl phosphate. 2 ATP + L-Glutamine + HCO3- + H2O <=> 2 ADP + Orthophosphate + L-Glutamate + Carbamoyl phosphate (R00575, EC 6.3.5.5). Catalysed by carbamoyl-phosphate synthase large subunit: carB (VZL07_32575); carbamoyl-phosphate synthase small subunit: carA (VZL07_33120).
3. Carbamoyl phosphate <=> L-Citrulline. Reaction R01398.
4. L-Citrulline <=> N-(L-Arginino)succinate. Reaction R01954 (argG), as in step 7 of module M00845.
5. N-(L-Arginino)succinate <=> L-Arginine. Reaction R01086 (argH), as in step 8 of module M00845.
6. L-Arginine <=> CO2 + Ammonia. L-Arginine + 2 H2O <=> L-Ornithine + CO2 + 2 Ammonia (R13308, EC 3.5.3.27). Catalysed by arginine dihydrolase: VZL07_11230.

[Guanine ribonucleotide biosynthesis, IMP => GDP,GTP (module M00050, partly present)]
1. IMP <=> Xanthosine 5'-phosphate. IMP + NAD+ + H2O <=> Xanthosine 5'-phosphate + NADH + H+ (R01130, EC 1.1.1.205). Catalysed by IMP dehydrogenase: guaB (VZL07_34500).
2. Xanthosine 5'-phosphate <=> GMP. Reaction R01230 or R01231.
3. GMP <=> GDP. ATP + GMP <=> ADP + GDP (R00332, EC 2.7.4.8). Catalysed by guanylate kinase: gmk (VZL07_00035).
4. GDP <=> GTP. ATP + GDP <=> ADP + GTP (R00330, EC 2.7.4.6). Catalysed by nucleoside-diphosphate kinase: ndk.

[Pyrimidine ribonucleotide biosynthesis, UMP => UDP/UTP,CDP/CTP (module M00052, partly present)]
1. UMP <=> UDP. ATP + UMP <=> ADP + UDP (R00158, EC 2.7.4.22). Catalysed by uridylate kinase: pyrH (VZL07_03250).
2. UDP <=> UTP. ATP + UDP <=> ADP + UTP (R00156, EC 2.7.4.6). Catalysed by nucleoside-diphosphate kinase: ndk.
3. UTP <=> CTP. Reaction R00571 or R00573.
4. CTP <=> CDP. ATP + CDP <=> ADP + CTP (R00570, EC 2.7.4.6). Catalysed by nucleoside-diphosphate kinase: ndk.

[C1-unit interconversion, prokaryotes (module M00140, partly present)]
1. Tetrahydrofolate <=> 5,10-Methylenetetrahydrofolate. 5,10-Methylenetetrahydrofolate + Glycine + H2O <=> Tetrahydrofolate + L-Serine (R00945, EC 2.1.2.1). Catalysed by glycine hydroxymethyltransferase: glyA (VZL07_00340).
2. 5,10-Methylenetetrahydrofolate <=> 5,10-Methenyltetrahydrofolate. 5,10-Methylenetetrahydrofolate + NADP+ <=> 5,10-Methenyltetrahydrofolate + NADPH (R01220, EC 1.5.1.5). Catalysed by methylenetetrahydrofolate dehydrogenase (NADP+) / methenyltetrahydrofolate cyclohydrolase: folD (VZL07_25765), folD (VZL07_30170).
3. 5,10-Methenyltetrahydrofolate <=> 10-Formyltetrahydrofolate. 5,10-Methenyltetrahydrofolate + H2O <=> 10-Formyltetrahydrofolate + H+ (R01655, EC 3.5.4.9). Catalysed by methylenetetrahydrofolate dehydrogenase (NADP+) / methenyltetrahydrofolate cyclohydrolase: folD.
4. 10-Formyltetrahydrofolate <=> Tetrahydrofolate. Reaction R00943.

[Ergothioneine biosynthesis, bacteria, histidine => ergothioneine (module M01062, partly present)]
1. L-Glutamate + L-Cysteine <=> gamma-L-Glutamyl-L-cysteine. Reaction R00894 (VZL07_05405), as in step 1 of module M00118.
2. New starting compound: L-Histidine <=> Hercynine. L-Histidine + 3 S-Adenosyl-L-methionine + H+ <=> Hercynine + 3 S-Adenosyl-L-homocysteine (R01169, EC 2.1.1.44). Catalysed by L-histidine Nalpha-methyltransferase: egtD (VZL07_14200).
3. gamma-L-Glutamyl-L-cysteine + Hercynine <=> gamma-L-Glutamyl-S-(hercyn-2-yl)-L-cysteine S-oxide. Hercynine + gamma-L-Glutamyl-L-cysteine + Oxygen <=> gamma-L-Glutamyl-S-(hercyn-2-yl)-L-cysteine S-oxide + H2O (R11013, EC 1.14.99.50). Catalysed by gamma-glutamyl hercynylcysteine S-oxide synthase: egtB (VZL07_14195).
4. gamma-L-Glutamyl-S-(hercyn-2-yl)-L-cysteine S-oxide <=> S-(Hercyn-2-yl)-L-cysteine S-oxide. Reaction R11021.
5. S-(Hercyn-2-yl)-L-cysteine S-oxide <=> Ergothioneine. Reaction R11023.

[Methionine degradation (module M00035, partly present)]
1. L-Methionine <=> S-Adenosyl-L-methionine. Orthophosphate + Diphosphate + S-Adenosyl-L-methionine <=> ATP + L-Methionine + H2O (R00177, EC 2.5.1.6). Catalysed by S-adenosylmethionine synthetase: metK (VZL07_09180).
2. S-Adenosyl-L-methionine <=> S-Adenosyl-L-homocysteine. Reaction R04858.
3. S-Adenosyl-L-homocysteine <=> L-Homocysteine. S-Adenosyl-L-homocysteine + H2O <=> Adenosine + L-Homocysteine (R00192, EC 3.13.2.1). Catalysed by adenosylhomocysteinase: ahcY (VZL07_09175).
4. L-Serine + L-Homocysteine <=> L-Cystathionine. Reaction R01290.

[Polyamine biosynthesis, arginine => agmatine => putrescine => spermidine (module M00133, partly present)]
1. L-Arginine <=> Agmatine. L-Arginine <=> Agmatine + CO2 (R00566, EC 4.1.1.19). Catalysed by arginine decarboxylase: speA (VZL07_28555).
2. Agmatine <=> Putrescine. Reaction R01157.
3. New starting compound: S-Adenosyl-L-methionine <=> S-Adenosylmethioninamine. S-Adenosyl-L-methionine + H+ <=> S-Adenosylmethioninamine + CO2 (R00178, EC 4.1.1.50). Catalysed by S-adenosylmethionine decarboxylase: speD (VZL07_20215).
4. S-Adenosylmethioninamine + Putrescine <=> Spermidine. Reaction R01920.

[Acylglycerol degradation (module M00098, partly present)]
1. Triacylglycerol <=> 1,2-Diacyl-sn-glycerol. Triacylglycerol + H2O <=> 1,2-Diacyl-sn-glycerol + Fatty acid (R02250, EC 3.1.1.3). Catalysed by triacylglycerol lipase: VZL07_06440.
2. 1,2-Diacyl-sn-glycerol <=> 1-Acylglycerol. 1,2-Diacyl-sn-glycerol + H2O <=> 1-Acylglycerol + Fatty acid (R02687, EC 3.1.1.3). Catalysed by triacylglycerol lipase: VZL07_06440.
3. 1-Acylglycerol <=> Glycerol. Reaction R01351.

[Guanine ribonucleotide degradation, GMP => Urate (module M00959, partly present)]
1. GMP <=> Guanosine. GMP + H2O <=> Guanosine + Orthophosphate (R01227, EC 3.1.3.5). Catalysed by 5'/3'-nucleotidase: surE (VZL07_37850); 5'-nucleotidase / UDP-sugar diphosphatase: VZL07_28125.
2. Guanosine <=> Guanine. Guanosine + Orthophosphate <=> Guanine + alpha-D-Ribose 1-phosphate (R02147, EC 2.4.2.1). Catalysed by purine-nucleoside phosphorylase: deoD (VZL07_26255).
3. Guanine <=> Xanthine. Reaction R01676.
4. Xanthine <=> Urate. Reaction R02103 or R02107.

[Further reactions]
- trans-Hexadec-2-enoyl-CoA <=> (S)-3-Hydroxyhexadecanoyl-CoA. (S)-3-Hydroxyhexadecanoyl-CoA <=> trans-Hexadec-2-enoyl-CoA + H2O (R04738, EC 4.2.1.17). Catalysed by 3-hydroxyacyl-CoA dehydrogenase / enoyl-CoA hydratase / 3-hydroxybutyryl-CoA epimerase: VZL07_11705.
- (S)-3-Hydroxyhexadecanoyl-CoA <=> 3-Oxopalmitoyl-CoA. (S)-3-Hydroxyhexadecanoyl-CoA + NAD+ <=> 3-Oxopalmitoyl-CoA + NADH + H+ (R04737, EC 1.1.1.35). Catalysed by 3-hydroxyacyl-CoA dehydrogenase / enoyl-CoA hydratase / 3-hydroxybutyryl-CoA epimerase: VZL07_11705.
- trans-Tetradec-2-enoyl-CoA <=> (S)-3-Hydroxytetradecanoyl-CoA. (S)-3-Hydroxytetradecanoyl-CoA <=> trans-Tetradec-2-enoyl-CoA + H2O (R04740, EC 4.2.1.17). Catalysed by 3-hydroxyacyl-CoA dehydrogenase / enoyl-CoA hydratase / 3-hydroxybutyryl-CoA epimerase: VZL07_11705.
- (S)-3-Hydroxytetradecanoyl-CoA <=> 3-Oxotetradecanoyl-CoA. (S)-3-Hydroxytetradecanoyl-CoA + NAD+ <=> 3-Oxotetradecanoyl-CoA + NADH (R04739, EC 1.1.1.35). Catalysed by 3-hydroxyacyl-CoA dehydrogenase / enoyl-CoA hydratase / 3-hydroxybutyryl-CoA epimerase: VZL07_11705.
- 2-trans-Dodecenoyl-CoA <=> (S)-3-Hydroxydodecanoyl-CoA. (S)-3-Hydroxydodecanoyl-CoA <=> 2-trans-Dodecenoyl-CoA + H2O (R04170, EC 4.2.1.17). Catalysed by 3-hydroxyacyl-CoA dehydrogenase / enoyl-CoA hydratase / 3-hydroxybutyryl-CoA epimerase: VZL07_11705.
- (S)-3-Hydroxydodecanoyl-CoA <=> 3-Oxododecanoyl-CoA. (S)-3-Hydroxydodecanoyl-CoA + NAD+ <=> 3-Oxododecanoyl-CoA + NADH + H+ (R04741, EC 1.1.1.35). Catalysed by 3-hydroxyacyl-CoA dehydrogenase / enoyl-CoA hydratase / 3-hydroxybutyryl-CoA epimerase: VZL07_11705.
- trans-Dec-2-enoyl-CoA <=> (S)-Hydroxydecanoyl-CoA. (S)-Hydroxydecanoyl-CoA <=> trans-Dec-2-enoyl-CoA + H2O (R04744, EC 4.2.1.17). Catalysed by 3-hydroxyacyl-CoA dehydrogenase / enoyl-CoA hydratase / 3-hydroxybutyryl-CoA epimerase: VZL07_11705.
